Pathway: Bacterial chemotaxis - Salmonella enterica subsp. enterica serovar Gallinarum 287/91
KEGG pathway seg02030
Organism: Salmonella enterica subsp. enterica serovar Gallinarum 287/91 (Prokaryotes > Bacteria > Enterobacteria > Salmonella)
Genes are placed on KEGG's reference pathway by orthology. The organism may not use every step.
Class: Cellular Processes > Cell motility

## Interactions and regulation (reference wiring, genes placed by orthology)
Key: -> activation, -| inhibition, => induced expression, =| repressed expression, --- binding, -+- dissociation, ..> indirect effect, -/- lost interaction, ... state change.
cheA -> cheY; cheB; SG2343 [cheV] (phosphorylation)
cheB -> tcp group (tcp, tsr, trg, SG3048 [mcp], SG3112 [tar]); aer (demethylation, inhibition)
aer -> the complex of cheW + cheA
tcp group -> the complex of cheW + cheA
cheY ..> the complex of fliN + fliM + fliG
the complex of fliN + fliM + fliG ..> the complex of motA + motB
cheR -> tcp group; aer (methylation, inhibition)
cheZ -| cheY (dephosphorylation)
fliN -| cheY (dephosphorylation)
Maltose -> malE
malE -> SG3112 [tar]
SG3112 [tar] -> the complex of cheW + cheA
D-Ribose -> rbsB
rbsB -> trg
trg -> the complex of cheW + cheA
D-Galactose -> mglB
mglB -> trg
Serine -> tsr
tsr -> the complex of cheW + cheA
L-Aspartate -> SG3112 [tar]

## Genes
SG3048: methyl-accepting chemotaxis protein [K03406]
tcp (SG3860): methyl-accepting chemotaxis citrate transducer [K03406]
tsr (SG4363): methyl-accepting chemotaxis protein [K05874]
SG3112: methyl-accepting chemotaxis protein II [K05875]
trg (SG1493): methyl-accepting chemotaxis protein III (mcp-iii) (ribose and galactose chemoreceptor protein) [K05876]
aer (SG3113): aerotaxis receptor protein [K03776]
malE (SG4072): periplasmic maltose-binding protein [K10108]
rbsB (SG3549): D-ribose-binding periplasmic protein [K10439]
mglB (SG2227): D-galactose-binding periplasmic protein precursor [K10540]
cheA (SG1130): chemotaxis protein CheA [K03407; EC 2.7.13.3]
cheW (SG1131): purine binding chemotaxis protein [K03408]
cheY (SG1136): chemotaxis protein CheY [K03413]
cheZ (SG1137): chemotaxis protein CheZ [K03414]
cheB (SG1135): Chemotaxis response regulator protein-glutamate methylesterase [K03412; EC 3.1.1.61, 3.5.1.44]
SG2343: putative receptor/regulator protein [K03415]
cheR (SG1134): chemotaxis protein methyltransferase [K00575; EC 2.1.1.80]
fliG (SG1085): flagellar motor switch protein FliG [K02410]
fliM (SG1079): flagellar motor switch protein FliM [K02416]
fliN (SG1078): flagellar motor switch protein FliN [K02417]
motA (SG1128): motility protein A [K02556]
motB (SG1129): motility protein B [K02557]
